isopropanol biosynthesis (engineered) in an organism or community that the file does not name
Subsystem of filtered-Reactions.tbl (DriesClose/Validation-PaRMMoSaHN), a genome-scale metabolic model of an organism or community that the file does not name. It holds 7 reactions and 11 genes.

reaction | equation | compartment | EC | gene rule | PMID
rxn00178_c0: Acetyl-CoA:acetyl-CoA C-acetyltransferase | 2 Acetyl-CoA ⇌ CoA + Acetoacetyl-CoA | cytosol | 2.3.1.16, 2.3.1.9 | HFBJIN_02335 or HFBJIN_18645 | -
rxn00989_c0: Acetoacetyl-CoA hydrolase | H2O + Acetoacetyl-CoA → H+ + CoA + Acetoacetate | cytosol | 3.1.2.11 | (HFBJIN_13680 or HFBJIN_15120 or HFBJIN_19625) and (HFBJIN_15125 or HFBJIN_19620) | -
rxn00995_c0: Acetoacetate carboxy-lyase (acetone-forming) | H+ + Acetoacetate → CO2 + Acetone | cytosol | 4.1.1.4 | HFBJIN_19630 | -
rxn00874_c0: butanoyl-CoA:acetyl-CoA C-butanoyltransferase | Acetyl-CoA + Butyryl-CoA ⇌ CoA + 3-Oxohexanoyl-CoA | cytosol | 2.3.1.9, 2.3.1.16 | HFBJIN_02335 or HFBJIN_18645 | -
rxn05938_c0: pyruvate ferredoxin oxidoreductase | H+ + CO2 + Acetyl-CoA + 2 Reducedferredoxin ⇌ Pyruvate + CoA + 2 Oxidizedferredoxin | cytosol | 1.2.7.1, 1.2.7.2 | HFBJIN_07865 or HFBJIN_09570 or HFBJIN_22190 | -
rxn10951_c0: PDH2 | 2 H+ + Pyruvate + CoA + FMN → CO2 + Acetyl-CoA + FMNH2 | cytosol | 1.2.7.1, 1.2.7.2 | HFBJIN_07865 or HFBJIN_09570 or HFBJIN_22190 | -
rxn05940_c0: 2-oxobutanoate:ferredoxin 2-oxidoreductase (CoA-propionylating) | CoA + 2-Oxobutyrate + 2 Oxidizedferredoxin → H+ + CO2 + Propionyl-CoA + 2 Reducedferredoxin | cytosol | 1.2.7.1, 1.2.7.2 | HFBJIN_07865 or HFBJIN_09570 or HFBJIN_22190 | -

Genes: HFBJIN_02335, HFBJIN_18645, HFBJIN_13680, HFBJIN_15120, HFBJIN_19625, HFBJIN_15125, HFBJIN_19620, HFBJIN_19630, HFBJIN_07865, HFBJIN_09570, HFBJIN_22190